Pathway: Histidine metabolism - Acinetobacter sp. LF10
KEGG pathway aclf00340
Organism: Acinetobacter sp. LF10 (Prokaryotes > Bacteria > other Gammaproteobacteria > Acinetobacter)
Derived from the reference map by orthology, which does not show that the pathway is active here.
Only part of this genome's gene assignments is listed here.
Class: Metabolism > Amino acid metabolism

[Histidine degradation, histidine => N-formiminoglutamate => glutamate (module M00045, partly present)]
1) L-Histidine => Urocanate. L-Histidine <=> Urocanate + Ammonia (R01168, EC 4.3.1.3). Catalysed by histidine ammonia-lyase: hutH (ACN19N_06260).
2) Urocanate => 4-Imidazolone-5-propanoate. 4-Imidazolone-5-propanoate <=> Urocanate + H2O (R02914, EC 4.2.1.49). Catalysed by urocanate hydratase: hutU (ACN19N_06255).
3) 4-Imidazolone-5-propanoate => N-Formimino-L-glutamate. 4-Imidazolone-5-propanoate + H2O <=> N-Formimino-L-glutamate (R02288, EC 3.5.2.7). Catalysed by imidazolonepropionase: hutI (ACN19N_06270).
4) N-Formimino-L-glutamate => N-Formyl-L-glutamate. Reaction R02286.
5) N-Formyl-L-glutamate => L-Glutamate. Reaction R00525.

[Further reactions]
5-Phospho-alpha-D-ribose 1-diphosphate <=> 1-(5-Phospho-D-ribosyl)-ATP. 1-(5-Phospho-D-ribosyl)-ATP + Diphosphate <=> ATP + 5-Phospho-alpha-D-ribose 1-diphosphate (R01071, EC 2.4.2.17). Catalysed by ATP phosphoribosyltransferase: hisG (ACN19N_02915).
3-(Imidazol-4-yl)-2-oxopropyl phosphate <=> L-Histidinol phosphate. L-Histidinol phosphate + 2-Oxoglutarate <=> 3-(Imidazol-4-yl)-2-oxopropyl phosphate + L-Glutamate (R03243, EC 2.6.1.9). Catalysed by histidinol-phosphate aminotransferase: hisC (ACN19N_02930).
L-Histidinol => L-Histidinal. L-Histidinol + NAD+ <=> L-Histidinal + NADH + H+ (R03012, EC 1.1.1.23). Catalysed by histidinol dehydrogenase: hisD (ACN19N_02925).
L-Histidinal => L-Histidine. L-Histidinal + H2O + NAD+ <=> L-Histidine + NADH + H+ (R01163, EC 1.1.1.23). Catalysed by histidinol dehydrogenase: hisD.
L-Glutamate + L-Cysteine => gamma-L-Glutamyl-L-cysteine. ATP + L-Glutamate + L-Cysteine <=> ADP + Orthophosphate + gamma-L-Glutamyl-L-cysteine (R00894, EC 6.3.2.2). Catalysed by glutamate---cysteine ligase: gshA (ACN19N_00485).
